One subsystem of Mada85 (Talon-Jost/SynCom), a genome-scale metabolic model of an organism or community that the file does not name: 4 reactions and 2 genes.

1. L-Leucine:2-oxoglutarate aminotransferase, EC 2.6.1.42
   2-Oxoglutarate + L-Leucine <=> L-Glutamate + 4MOP  (cytosol)
   Genes: gnl_DSMZ_unitig_0_quiver_consensus_943198_944280

2. L-Valine:2-oxoglutarate aminotransferase, EC 2.6.1.42
   2-Oxoglutarate + L-Valine <=> L-Glutamate + 3-Methyl-2-oxobutanoate  (cytosol)
   Genes: gnl_DSMZ_unitig_0_quiver_consensus_943198_944280

3. L-Isoleucine:2-oxoglutarate aminotransferase, EC 2.6.1.42
   2-Oxoglutarate + L-Isoleucine <=> L-Glutamate + 3MOP  (cytosol)
   Genes: gnl_DSMZ_unitig_0_quiver_consensus_943198_944280

4. L-Valine:pyruvate aminotransferase, EC 2.6.1.66
   Pyruvate + L-Valine <=> L-Alanine + 3-Methyl-2-oxobutanoate  (cytosol)
   Genes: gnl_DSMZ_unitig_0_quiver_consensus_214897_216063

Subsystem: L-alanine biosynthesis I